One subsystem of Yersinia_pestis_CO92_SEED_model (yw595/SEED), a genome-scale metabolic model of Yersinia pestis CO92: 7 reactions and 7 genes.

1. L-Aspartate-4-semialdehyde hydro-lyase (adding pyruvate and, EC 4.2.1.52
   Pyruvate + L-Aspartate4-semialdehyde -> 2 H2O + H+ + Dihydrodipicolinate  (cytosol)
   Genes: peg.3068

2. 2,3,4,5-Tetrahydrodipicolinate:NADP+ oxidoreductase, EC 1.3.1.26
   NADP + tetrahydrodipicolinate <-> NADPH + H+ + Dihydrodipicolinate  (cytosol)
   Genes: peg.639

3. N-Succinyl-LL-2,6-diaminoheptanedioate amidohydrolase, EC 3.5.1.18
   H2O + N-Succinyl-L-2,6-diaminopimelate <-> Succinate + LL-2,6-Diaminopimelate  (cytosol)
   Genes: peg.3059

4. LL-2,6-Diaminoheptanedioate 2-epimerase, EC 5.1.1.7
   LL-2,6-Diaminopimelate <-> meso-2,6-Diaminopimelate  (cytosol)
   Genes: peg.3809

5. meso-2,6-Diaminoheptanedioate carboxy-lyase, EC 4.1.1.20
   H+ + meso-2,6-Diaminopimelate -> CO2 + L-Lysine  (cytosol)
   Genes: peg.937

6. Succinyl-CoA:2,3,4,5-tetrahydropyridine-2,6-dicarboxylate, EC 2.3.1.117
   H2O + Succinyl-CoA + tetrahydrodipicolinate <-> CoA + N-Succinyl-L-2-amino-6-oxopimelate  (cytosol)
   Genes: peg.1170

7. N-Succinyl-L-2,6-diaminoheptanedioate:2-ocoglytarate, EC 2.6.1.17
   2-Oxoglutarate + N-Succinyl-L-2,6-diaminopimelate <-> L-Glutamate + N-Succinyl-L-2-amino-6-oxopimelate  (cytosol)
   Genes: peg.4098

Genes: peg.937, peg.3809, peg.3068, peg.3059, peg.1170, peg.639, peg.4098

Subsystem: Lysine Biosynthesis DAP Pathway